Cardiolipin Biosynthesis CL(i-13:0/15:0/17:0/21:0) (SMP0232673)

Organism: Homo sapiens
Category: Metabolite Pathway / Metabolic

Summary
Cardiolipin (CL) is an important component of the inner mitochondrial membrane where it constitutes about 20% of the total lipid composition. It is essential for the optimal function of numerous enzymes that are involved in mitochondrial energy metabolism (Wikipedia). Cardiolipin biosynthesis occurs mainly in the mitochondria, but there also exists an alternative synthesis route for CDP-diacylglycerol that takes place in the endoplasmic reticulum. This second route may supplement this pathway. All membrane-localized enzymes are coloured dark green in the image. First, dihydroxyacetone phosphate (or glycerone phosphate) from glycolysis is used by the cytosolic enzyme glycerol-3-phosphate dehydrogenase [NAD(+)] to synthesize sn-glycerol 3-phosphate. Second, the mitochondrial outer membrane enzyme glycerol-3-phosphate acyltransferase esterifies an acyl-group to the sn-1 position of sn-glycerol 3-phosphate to form 1-acyl-sn-glycerol 3-phosphate (lysophosphatidic acid or LPA). Third, the enzyme 1-acyl-sn-glycerol-3-phosphate acyltransferase converts LPA into phosphatidic acid (PA or 1,2-diacyl-sn-glycerol 3-phosphate) by esterifying an acyl-group to the sn-2 position of the glycerol backbone. PA is then transferred to the inner mitochondrial membrane to continue cardiolipin synthesis. Fourth, magnesium-dependent phosphatidate cytidylyltransferase catalyzes the conversion of PA into CDP-diacylglycerol. Fifth, CDP-diacylglycerol--glycerol-3-phosphate 3-phosphatidyltransferase synthesizes phosphatidylglycerophosphate (PGP). Sixth, phosphatidylglycerophosphatase and protein-tyrosine phosphatase dephosphorylates PGP to form phosphatidylglycerol (PG). Last, cardiolipin synthase catalyzes the synthesis of cardiolipin by transferring a phosphatidyl group from a second CDP-diacylglycerol to PG. It requires a divalent metal cation cofactor.

Reactions among these elements
1. Dihydroxyacetone phosphate + NADH => Glycerol 3-phosphate + NAD; catalysed by Glycerol-3-phosphate dehydrogenase [NAD(+)], cytoplasmic (GPD1)
2. Isotridecanoyl-CoA + Glycerol 3-phosphate => Coenzyme A + LysoPA(i-13:0/0:0); catalysed by Glycerol-3-phosphate acyltransferase (GPAM)

Proteins
Glycerol-3-phosphate dehydrogenase [NAD(+)], cytoplasmic (GPD1, P21695); 1-Acyl-sn-glycerol-3-phosphate acyltransferase epsilon (AGPAT5, Q9NUQ2); Phosphatidate cytidylyltransferase 2 (CDS2, O95674); CDP-diacylglycerol--glycerol-3-phosphate 3-phosphatidyltransferase, mitochondrial (PGS1, Q32NB8); Phosphatidylglycerophosphatase and protein-tyrosine phosphatase 1 (PTPMT1, Q8WUK0); Cardiolipin synthase (CRLS1, Q9UJA2); Glycerol-3-phosphate acyltransferase

Genes in the diagram
GPAM

Metabolites
Coenzyme A; Cytidine monophosphate; Cytidine triphosphate; Dihydroxyacetone phosphate; Glycerol 3-phosphate; Hydrogen Ion; Isotridecanoyl-CoA; LysoPA(i-13:0/0:0); NAD; NADH; Pentadecanoyl-CoA; PG(16:0/16:0); Phosphate; Pyrophosphate; Water

References
PMID 16678169, PMID 21173190, PMID 22409430, PMID 18238778, PMID 16460752, PMID 24549054, PMID 7772607, PMID 14702039, PMID 17974005